# Nitrogen metabolism - Helicobacter pylori Puno120
KEGG pathway hep00910
Organism: Helicobacter pylori Puno120 (Prokaryotes > Bacteria > Campylobacterota > Helicobacter)
Genes are placed on KEGG's reference pathway by orthology. The organism may not use every step.
Class: Metabolism > Energy metabolism

[Reactions]
  Ammonia => L-Glutamine. ATP + L-Glutamate + Ammonia <=> ADP + Orthophosphate + L-Glutamine (R00253, EC 6.3.1.2). Catalysed by glutamine synthetase: HPPN120_02480.
  L-Glutamate <=> Ammonia. L-Glutamate + NADP+ + H2O <=> 2-Oxoglutarate + Ammonia + NADPH + H+ (R00248, EC 1.4.1.4). Catalysed by glutamate dehydrogenase (NADP+): HPPN120_05200.
  CO2 => HCO3-. HCO3- + H+ <=> CO2 + H2O (R10092, EC 4.2.1.1). Catalysed by carbonic anhydrase: HPPN120_00020; carbonic anhydrase: HPPN120_05795.
  2-Nitropropane => Nitrite. Ethylnitronate + Oxygen + Reduced FMN <=> Acetaldehyde + Nitrite + FMN + H2O (R00025, EC 1.13.12.16). Catalysed by nitronate monooxygenase: HPPN120_03825.
  Formamide => Ammonia + Formate. Formamide + H2O <=> Formate + Ammonia (R00524, EC 3.5.1.49). Catalysed by formamidase: amiF (HPPN120_06065).
